Purine metabolism - Flavobacterium sp. CFS9
KEGG pathway flq00230
Organism: Flavobacterium sp. CFS9 (Prokaryotes > Bacteria > Bacteroidota > Flavobacterium)
Derived from the reference map by orthology, which does not show that the pathway is active here.
Only part of this genome's gene assignments is listed here.
Class: Metabolism > Nucleotide metabolism

Guanine ribonucleotide degradation, GMP => Urate (module M00959, partly present):
Step 1: GMP => Guanosine. GMP + H2O <=> Guanosine + Orthophosphate (R01227, EC 3.1.3.5). Catalysed by 5'/3'-nucleotidase: surE (CFS9_19770).
Step 2: Guanosine <=> Guanine. Guanosine + Orthophosphate <=> Guanine + alpha-D-Ribose 1-phosphate (R02147, EC 2.4.2.1). Catalysed by purine-nucleoside phosphorylase: deoD (CFS9_35230).
Step 3: Guanine => Xanthine. Reaction R01676.
Step 4: Xanthine => Urate. Reaction R02103 or R02107.

Further reactions:
* 5'-Phosphoribosyl-N-formylglycinamide => 2-(Formamido)-N1-(5'-phosphoribosyl)acetamidine. ATP + 5'-Phosphoribosyl-N-formylglycinamide + L-Glutamine + H2O <=> ADP + Orthophosphate + 2-(Formamido)-N1-(5'-phosphoribosyl)acetamidine + L-Glutamate (R04463, EC 6.3.5.3). Catalysed by phosphoribosylformylglycinamidine synthase: purL (CFS9_02180).
* 1-(5'-Phosphoribosyl)-5-amino-4-(N-succinocarboxamide)-imidazole <=> 1-(5'-Phosphoribosyl)-5-amino-4-imidazolecarboxamide. 1-(5'-Phosphoribosyl)-5-amino-4-(N-succinocarboxamide)-imidazole <=> Fumarate + 1-(5'-Phosphoribosyl)-5-amino-4-imidazolecarboxamide (R04559, EC 4.3.2.2). Catalysed by adenylosuccinate lyase: purB (CFS9_05880).
* 1-(5'-Phosphoribosyl)-5-amino-4-imidazolecarboxamide => 1-(5'-Phosphoribosyl)-5-formamido-4-imidazolecarboxamide. 10-Formyltetrahydrofolate + 1-(5'-Phosphoribosyl)-5-amino-4-imidazolecarboxamide <=> Tetrahydrofolate + 1-(5'-Phosphoribosyl)-5-formamido-4-imidazolecarboxamide (R04560, EC 2.1.2.3). Catalysed by phosphoribosylaminoimidazolecarboxamide formyltransferase / IMP cyclohydrolase: purH (CFS9_20040).
* 1-(5'-Phosphoribosyl)-5-formamido-4-imidazolecarboxamide <=> IMP. IMP + H2O <=> 1-(5'-Phosphoribosyl)-5-formamido-4-imidazolecarboxamide (R01127, EC 3.5.4.10). Catalysed by phosphoribosylaminoimidazolecarboxamide formyltransferase / IMP cyclohydrolase: purH.
* IMP => Inosine. IMP + H2O <=> Inosine + Orthophosphate (R01126, EC 3.1.3.5). Catalysed by 5'/3'-nucleotidase: surE.
* AMP => Adenosine. AMP + H2O <=> Adenosine + Orthophosphate (R00183, EC 3.1.3.5). Catalysed by 5'/3'-nucleotidase: surE.
* Inosine <=> Hypoxanthine. Inosine + Orthophosphate <=> Hypoxanthine + alpha-D-Ribose 1-phosphate (R01863, EC 2.4.2.1). Catalysed by purine-nucleoside phosphorylase: deoD.
* N6-(1,2-Dicarboxyethyl)-AMP => AMP. N6-(1,2-Dicarboxyethyl)-AMP <=> Fumarate + AMP (R01083, EC 4.3.2.2). Catalysed by adenylosuccinate lyase: purB.
* Xanthosine 5'-phosphate => GMP. ATP + Xanthosine 5'-phosphate + Ammonia <=> AMP + Diphosphate + GMP (R01230, EC 6.3.5.2). Catalysed by GMP synthase (glutamine-hydrolysing): guaA (CFS9_29750).
* Xanthosine 5'-phosphate => GMP. ATP + Xanthosine 5'-phosphate + L-Glutamine + H2O <=> AMP + Diphosphate + GMP + L-Glutamate (R01231, EC 6.3.5.2). Catalysed by GMP synthase (glutamine-hydrolysing): guaA.
* Hypoxanthine => IMP. IMP + Diphosphate <=> Hypoxanthine + 5-Phospho-alpha-D-ribose 1-diphosphate (R01132, EC 2.4.2.8). Catalysed by hypoxanthine phosphoribosyltransferase: hpt (CFS9_10300).
* Adenine <=> Deoxyadenosine. Deoxyadenosine + Orthophosphate <=> Adenine + 2-Deoxy-D-ribose 1-phosphate (R02557, EC 2.4.2.1). Catalysed by purine-nucleoside phosphorylase: deoD.
* dAMP <=> Deoxyadenosine. dAMP + H2O <=> Deoxyadenosine + Orthophosphate (R02088, EC 3.1.3.5). Catalysed by 5'/3'-nucleotidase: surE.
* Deoxyinosine <=> Hypoxanthine. Deoxyinosine + Orthophosphate <=> Hypoxanthine + 2-Deoxy-D-ribose 1-phosphate (R02748, EC 2.4.2.1). Catalysed by purine-nucleoside phosphorylase: deoD.
* Adenosine <=> Adenine. Adenosine + Orthophosphate <=> Adenine + alpha-D-Ribose 1-phosphate (R01561, EC 2.4.2.1). Catalysed by purine-nucleoside phosphorylase: deoD.
* Xanthine => Xanthosine 5'-phosphate. Xanthosine 5'-phosphate + Diphosphate <=> Xanthine + 5-Phospho-alpha-D-ribose 1-diphosphate (R02142, EC 2.4.2.8). Catalysed by hypoxanthine phosphoribosyltransferase: hpt.
* Xanthosine 5'-phosphate => Xanthosine. Xanthosine 5'-phosphate + H2O <=> Xanthosine + Orthophosphate (R02719, EC 3.1.3.5). Catalysed by 5'/3'-nucleotidase: surE.
* Xanthosine <=> Xanthine. Xanthosine + Orthophosphate <=> Xanthine + alpha-D-Ribose 1-phosphate (R02297, EC 2.4.2.1). Catalysed by purine-nucleoside phosphorylase: deoD.
* Guanine => GMP. GMP + Diphosphate <=> Guanine + 5-Phospho-alpha-D-ribose 1-diphosphate (R01229, EC 2.4.2.8). Catalysed by hypoxanthine phosphoribosyltransferase: hpt.
* dGMP <=> Deoxyguanosine. dGMP + H2O <=> Deoxyguanosine + Orthophosphate (R01968, EC 3.1.3.5). Catalysed by 5'/3'-nucleotidase: surE.
* N6-Succino-2-amino-2'-deoxyadenylate => dZMP. N6-Succino-2-amino-2'-deoxyadenylate <=> dZMP + Fumarate (R12851, EC 4.3.2.2). Catalysed by adenylosuccinate lyase: purB.
* Deoxyguanosine <=> Guanine. Deoxyguanosine + Orthophosphate <=> Guanine + 2-Deoxy-D-ribose 1-phosphate (R01969, EC 2.4.2.1). Catalysed by purine-nucleoside phosphorylase: deoD.
* GTP => Guanosine 3'-diphosphate 5'-triphosphate. ATP + GTP <=> AMP + Guanosine 3'-diphosphate 5'-triphosphate (R00429, EC 2.7.6.5). Catalysed by GTP diphosphokinase / guanosine-3',5'-bis(diphosphate) 3'-diphosphatase: CFS9_28330.
* Guanosine 3',5'-bis(diphosphate) <=> GDP. Guanosine 3',5'-bis(diphosphate) + H2O <=> GDP + Diphosphate (R00336, EC 3.1.7.2). Catalysed by GTP diphosphokinase / guanosine-3',5'-bis(diphosphate) 3'-diphosphatase: CFS9_28330.
* alpha-D-Ribose 1-phosphate <=> D-Ribose 5-phosphate (R01057, EC 5.4.2.2). Catalysed by phosphoglucomutase: CFS9_07460.
* 3'-AMP => Adenosine. 3'-AMP + H2O <=> Adenosine + Orthophosphate (R01562, EC 3.1.3.6). Catalysed by 5'/3'-nucleotidase: surE.
* Guanosine 3'-phosphate => Guanosine. Guanosine 3'-phosphate + H2O <=> Guanosine + Orthophosphate (R02148, EC 3.1.3.6). Catalysed by 5'/3'-nucleotidase: surE.
* Sulfate => Adenylyl sulfate. ATP + Sulfate <=> Diphosphate + Adenylyl sulfate (R00529, EC 2.7.7.4). Catalysed by sulfate adenylyltransferase subunit 2: cysD (CFS9_20500).
* Adenylyl sulfate => 3'-Phosphoadenylyl sulfate. ATP + Adenylyl sulfate <=> ADP + 3'-Phosphoadenylyl sulfate (R00509, EC 2.7.1.25). Catalysed by adenylylsulfate kinase: cysC (CFS9_05860).

Modules complete in this genome:
* De novo purine biosynthesis, PRPP + glutamine => IMP (M00048)
* Adenine ribonucleotide biosynthesis, IMP => ADP,ATP (M00049)
